Organism: Saccharomyces cerevisiae S288C
Source: YMDB

Reactions of these enzymes among the pathway's metabolites:
1. PA(12:0/15:1(9Z)) + Hydrogen Ion + Cytidine triphosphate => Pyrophosphate + CDP-DG(12:0/15:1(9Z)); enzyme: Phosphatidate cytidylyltransferase (CDS1), Phosphatidate cytidylyltransferase, mitochondrial (TAM41)
2. CDP-DG(12:0/15:1(9Z)) + Glycerol 3-phosphate => PGP(16:0/16:0) + Hydrogen Ion + Cytidine monophosphate; enzyme: CDP-diacylglycerol--glycerol-3-phosphate 3-phosphatidyltransferase (PGS1)
3. PGP(16:0/16:0) + water => phosphate + PG(16:0/16:0); enzyme: Phosphatidylglycerophosphatase GEP4, mitochondrial (GEP4)
4. PG(16:0/16:0) + CDP-DG(15:1(9Z)/26:1(11Z)) => Cytidine monophosphate + Hydrogen Ion + CL(12:0/15:1(9Z)/15:1(9Z)/26:1(11Z)); enzyme: Cardiolipin synthase (CRD1)
5. CL(12:0/15:1(9Z)/15:1(9Z)/26:1(11Z)) => 1-MLCL(0:0/12:0/15:1(9Z)/15:1(9Z)); enzyme: Cld1p (N1P9W4)
6. 2-MLCL(12:0/15:1(9Z)/15:1(9Z)/0:0) => CL(12:0/15:1(9Z)/15:1(9Z)/26:1(11Z)); enzyme: Taz1p (N1NWI7)

Proteins:
Probable 1-acyl-sn-glycerol-3-phosphate acyltransferase (SLC1, YDL052C, P33333); Glycerol-3-phosphate O-acyltransferase 1 (GPT1, YBL011W, P32784); Glycerol-3-phosphate O-acyltransferase 2 (GPT2, YKR067W, P36148); Lysophospholipid acyltransferase (ALE1, YOR175C, Q08548); CDP-diacylglycerol--glycerol-3-phosphate 3-phosphatidyltransferase (PGS1, YCL004W, P25578); Phosphatidate cytidylyltransferase (CDS1, YBR029C, P38221); Cardiolipin synthase (CRD1, YDL142C, Q07560); Lipase 5 (TGL5, YOR081C, Q12043); Lipase 4 (TGL4, YKR089C, P36165); Phosphatidylglycerophosphatase GEP4, mitochondrial (GEP4, YHR100C, P38812); Taz1p (N1NWI7); Cld1p (N1P9W4); Mitochondrial distribution and morphology protein 35 (MDM35, YKL053C-A, O60200); Mitochondrial distribution and morphology protein 10 (MDM10, YAL010C, P18409); Maintenance of mitochondrial morphology protein 1 (MMM1, YLL006W, P41800); Mitochondrial distribution and morphology protein 34 (MDM34, YGL219C, P53083); Phosphatidate cytidylyltransferase, mitochondrial (TAM41, YGR046W, P53230); Protein UPS1, mitochondrial (UPS1, YLR193C, Q05776); Lysophosphatidic acid:oleoyl-CoA acyltransferase 1 (LOA1, YPR139C, Q06508); Mitochondrial distribution and morphology protein 12 (MDM12, YOL009C, Q92328)

Metabolites:
Coenzyme A; Glycerol 3-phosphate; Pyrophosphate; LPA(16:0/0:0); Cytidine triphosphate; Palmityl-CoA; Dihydroxyacetone phosphate; Cytidine monophosphate; NADPH; NADP; hexadec-2-enoyl-CoA; palmitoyl-CoA; hydron; water; phosphate; PA(16:0/16:1(9Z)); CL(12:0/15:1(9Z)/15:1(9Z)/26:1(11Z)); 1-MLCL(0:0/12:0/15:1(9Z)/15:1(9Z)); 2-MLCL(12:0/15:1(9Z)/15:1(9Z)/0:0); CDP-DG(12:0/15:1(9Z)); CDP-DG(15:1(9Z)/26:1(11Z)); PA(12:0/15:1(9Z)); PGP(16:0/16:0); PG(16:0/16:0); Glycerone phosphate

Pathway: Cardiolipin Biosynthesis CL(12:0/15:1(9Z)/15:1(9Z)/26:1(11Z)) (PW007074)